Cysteine Metabolism in Achromobacter xylosoxidans
Subsystem of Achromobacter xylosoxidans GCA_027922385.1 (cristalzucsd/Achromobacter_xylosoxidans), a genome-scale metabolic model of Achromobacter xylosoxidans. It holds 13 reactions and 22 genes.
The model file names no subsystems; reactions are grouped by the subsystem or pathway that their identifiers have in BiGG, VMH, KEGG or MetaCyc, so a group may be only a fragment of its pathway.

1. Serine O-acetyltransferase, EC 2.3.1.30
   L-Serine + Acetyl-CoA ⇌ O-Acetyl-L-serine + CoA  (cytoplasm)
   Genes: G_GLK92621__46__1

2. Cysteine synthase, EC 2.5.1.47, 2.5.1.65
   Hydrogen sulfide + O-Acetyl-L-serine → Acetate + H+ + L-Cysteine  (cytoplasm)
   Genes: G_GLK97663__46__1

3. Cysteine Desulfhydrase, EC 4.4.1.28, 4.4.1.8, 4.4.1.1
   L-Cysteine + H2O → Ammonium + Hydrogen sulfide + Pyruvate  (cytoplasm)
   Genes: G_GLK95270__46__1 or G_GLK93711__46__1

4. Cysteine transaminase, EC 2.6.1.3, 2.6.1.1
   2-Oxoglutarate + L-Cysteine → L-Glutamate + Mercaptopyruvate  (cytoplasm)
   Genes: G_GLK98095__46__1 or G_GLK93854__46__1 or G_GLK94644__46__1 or G_GLK95127__46__1

5. 3-mercaptopyruvate sulfurtransferase, EC 2.8.1.2
   Hydrogen cyanide + Mercaptopyruvate → Thiocyanate + H+ + Pyruvate  (cytoplasm)
   Genes: G_GLK97751__46__1

6. Alanyl aminopeptidase (cys-gly), EC 3.4.11.2, 3.4.13.18, 3.4.11.23, 3.4.11.1, 3.4.13.-
   Cys Gly + H2O → L-Cysteine + Glycine  (cytoplasm)
   Genes: G_GLK97505__46__1 or G_GLK97835__46__1 or G_GLK93944__46__1 or G_GLK95040__46__1

7. D-cysteine desulfhydrase, EC 4.4.1.15
   D-Cysteine + H2O → Ammonium + Hydrogen sulfide + Pyruvate  (cytoplasm)
   Genes: G_GLK97579__46__1

8. Sulfate adenyltransferase, EC 2.7.7.4
   ATP + H2O + Sulfate + GTP → Phosphate + GDP + Diphosphate + Adenosine 5'-phosphosulfate  (cytoplasm)
   Genes: G_GLK97685__46__1 and G_GLK97686__46__1

9. Adenylyl-sulfate kinase, EC 2.7.1.25
   ATP + Adenosine 5'-phosphosulfate → H+ + ADP + 3'-Phosphoadenylyl sulfate  (cytoplasm)

10. Phosphoadenylyl-sulfate reductase (thioredoxin), EC 1.8.4.8
   3'-Phosphoadenylyl sulfate + Reduced thioredoxin → 2 H+ + Sulfite + Oxidized thioredoxin + Adenosine 3',5'-bisphosphate  (cytoplasm)
   Genes: (G_GLK97684__46__1 and G_GLK93139__46__1) or G_GLK93357__46__1

11. 3',5'-bisphosphate nucleotidase, EC 3.1.3.7, 3.1.3.97
   Adenosine 3',5'-bisphosphate + H2O → Phosphate + AMP  (cytoplasm)

12. Sulfite reductase (NADPH2), EC 1.8.1.2
   5 H+ + Sulfite + 3 NADPH → Hydrogen sulfide + 3 NADP+ + 3 H2O  (cytoplasm)
   Genes: G_GLK95637__46__1

13. Phosphoadenylyl-sulfate reductase (glutaredoxin), EC 1.8.4.8
   Glutaredoxin (reduced) + 3'-Phosphoadenylyl sulfate → 2 H+ + Sulfite + Adenosine 3',5'-bisphosphate + Glutaredoxin (oxidized)  (cytoplasm)
   Genes: (G_GLK97684__46__1 and G_GLK94674__46__1) or (G_GLK94862__46__1 and G_GLK97684__46__1)